One subsystem of SRR9220605.asm1 (Gibbons-Lab/2021_microbiome_course_data), a genome-scale metabolic model of an organism or community that the file does not name: 9 reactions and 13 genes.
The model file names no subsystems; reactions are grouped by the subsystem or pathway that their identifiers have in BiGG, VMH, KEGG or MetaCyc, so a group may be only a fragment of its pathway.

reaction | equation | compartment | EC | gene rule | PMID
CHOLD3 | Choline + NADP+ -> Betaine aldehyde + H+ + NADPH | cytosol | - | k141_191_57 or k141_259_43 | -
BEF | Betaine aldehyde + FAD + H2O -> FADH2 + Glycine betaine + H+ | cytosol | - | k141_324_237 | -
Betaine-aldehyde dehydrogenase | Betaine aldehyde + H2O + NAD+ -> Glycine betaine + 2 H+ + NADH | cytosol | 1.2.1.8 | k141_324_238 | -
L-cysteine | Hydrogen sulfide + L-Serine <-> L-Cysteine + H2O | cytosol | 4.2.1.22, 4.4.1.1 | k141_53_818 | -
DABAAT | L-2,4-Diaminobutanoate + 2-Oxoglutarate + H+ -> L-Aspartate 4-semialdehyde + L-Glutamate | cytosol | 2.6.1.76 | k141_53_348 | -
Glycine-cleavage complex | Glycine + H+ + Lipoylprotein S2X -> S Aminomethyldihydrolipoylprotein CH6NS2X + CO2 | cytosol | 1.4.4.2 | k141_216_116 or (k141_216_114 and k141_216_116) or (k141_216_115 and k141_216_116) or (k141_216_115 and k141_216_116 and k141_63_83) | -
2-Oxobutanoate dehydrogenase, cytosolic | 2-Oxobutanoate + CoA + NAD+ -> CO2 + NADH + Propanoyl-CoA | cytosol | - | k141_63_84 or (k141_63_83 and k141_63_84) | -
Serine racemase | L-Serine <-> D-Serine | cytosol | 5.1.1.10, 5.1.1.18 | k141_132_426 | -
L-serine ammonia-lyase | L-Serine -> H+ + Ammonia + Pyruvate | cytosol | 4.3.1.15, 4.3.1.17, 4.3.1.19 | k141_80_8 | -

Subsystem: Glycine, serine and threonine metabolism